Path2Models BMID000000140729: Chloroalkane and chloroalkene degradation
Organism: Methanococcus maripaludis (strain C6 / ATCC BAA-1332)
1 reaction and 5 genes.
The model assigns no subsystems; reactions are grouped by the KEGG pathway of their KEGG reaction, so a group may be only a fragment of its pathway. Arrows are two-way because the pipeline did not curate directions.

1. reduced ferredoxin:acetylene oxidoreductase (ATP-hydrolysing) (MNXR10316_i), EC 1.18.6.1
   2 H(+) + reduced ferredoxin + H2O + ATP + acetylene <=> oxidized ferredoxin + ADP + phosphate + ethene  (intracellular)
   Genes: MmarC6_0803 or MmarC6_1797 or MmarC6_1799 or MmarC6_1800 or MmarC6_1803